A KEGG organism pathway
Organism: Mannheimia pernigra ZY170218 (Prokaryotes > Bacteria > other Gammaproteobacteria > Mannheimia)
Projected from a reference pathway through KEGG orthologs, so not all of it need apply to this organism.
Only part of this genome's gene assignments is listed here.

[Reactions]
Succinate + Quinone => Fumarate + Hydroquinone. Quinone + Succinate <=> Hydroquinone + Fumarate (R02164, EC 1.3.5.1). Catalysed by succinate dehydrogenase flavoprotein subunit: frdA (GM695_01845); succinate dehydrogenase iron-sulfur subunit: GM695_01840; succinate dehydrogenase subunit C: frdC (GM695_01835); succinate dehydrogenase subunit D: frdD (GM695_01830).

[Other genes on the map]
GM695_08855: cytochrome bd-I ubiquinol oxidase subunit CydA [K00425; EC 7.1.1.7]
cydB (GM695_08850): cytochrome d ubiquinol oxidase subunit II [K00426; EC 7.1.1.7]
GM695_03185: inorganic diphosphatase [K01507; EC 3.6.1.1]
atpB (GM695_02195): F-type H+-transporting ATPase subunit a [K02108]
atpF (GM695_02185): F-type H+-transporting ATPase subunit b [K02109]
atpE (GM695_02190): F-type H+-transporting ATPase subunit c [K02110]
atpA (GM695_02175): F0F1 ATP synthase subunit alpha [K02111; EC 7.1.2.2, 7.2.2.1]
atpD (GM695_02165): F0F1 ATP synthase subunit beta [K02112; EC 7.1.2.2, 7.2.2.1]
atpH (GM695_02180): F-type H+-transporting ATPase subunit delta [K02113]
atpC (GM695_02160): F-type H+-transporting ATPase subunit epsilon [K02114]
atpG (GM695_02170): F-type H+-transporting ATPase subunit gamma [K02115]
GM695_05720: FAD-dependent oxidoreductase [K03885; EC 1.6.5.9]

Name of this pathway: Oxidative phosphorylation - Mannheimia pernigra ZY170218
KEGG pathway mann00190
Class: Metabolism > Energy metabolism

[Modules complete in this genome]
Fumarate reductase, prokaryotes (M00150)
F-type ATPase, prokaryotes and chloroplasts (M00157)
